Vitamin A metabolism in Escherichia coli 2534 86
Subsystem of AGORA2 Escherichia coli 2534 86, a genome-scale metabolic model of Escherichia coli 2534 86, version 2.01. It holds 4 reactions and 11 genes.

- NAD+ + All-trans-Retinol <=> H+ + NADH + All-trans-Retinal in the cytosol. Retinol Dehydrogenase (All-Trans) (EC 1.1.1.1, 1.1.1.105), encoded by EC253486_RS15925 or EC253486_RS20915 or WP_001345322.1 or WP_000737339.1 or EC253486_RS03545 or WP_001345756.1 or EC253486_RS23245 or EC253486_RS14585.
- All-trans-Retinol <=> 11-cis-retinol in the cytosol. Retinol Isomerase (11-Cis) (EC 5.2.1.7), encoded by WP_001216325.1.
- Palmitoyl-CoA (n-C16:0CoA) + 11-cis-retinol <=> 11-Cis-Retinyl-Palmitate + CoA in the cytosol. Long-Chain-Alcohol O-Fatty-Acyltransferase (EC 2.3.1.75, 2.3.1.76, 2.3.1.135), encoded by WP_000086739.1 or EC253486_RS09900.
- Acyl coenzyme A + All-trans-Retinol <=> Retinyl Ester + CoA + H+ in the cytosol. Acyl-CoA:retinol O-acyltransferase, encoded by EC253486_RS09900 or WP_000086739.1.